One subsystem of Gut microbiome atlas model msp_0852, a genome-scale metabolic model of Absiella dolichum (metagenomic species pangenome msp_0852): 12 reactions.
The model file names no subsystems; reactions are grouped by the subsystem or pathway that their identifiers have in BiGG, VMH, KEGG or MetaCyc, so a group may be only a fragment of its pathway.

1. Hexosaminidase, EC 3.2.1.52
   H2O + Chitobiose -> 2 N-Acetyl-D-glucosamine  (cytosol)

2. D-Glucosamine 1-phosphate 1,6-phosphomutase, EC 5.4.2.10, 5.4.2.2
   D-Glucosamine1-phosphate <-> D-Glucosamine phosphate  (cytosol)

3. D-Glucosamine-6-phosphate ketol-isomerase(deaminating), EC 3.5.99.6
   H2O + D-Glucosamine phosphate <-> NH3 + D-fructose-6-phosphate  (cytosol)

4. Acetyl-CoA:D-glucosamine-1-phosphate N-acetyltransferase, EC 2.3.1.157, 2.3.1.4
   Acetyl-CoA + D-Glucosamine1-phosphate -> CoA + H+ + N-Acetyl-D-glucosamine1-phosphate  (cytosol)

5. UTP:N-acetyl-alpha-D-glucosamine-1-phosphate uridylyltransferase, EC 2.7.7.23
   UTP + N-Acetyl-D-glucosamine1-phosphate <-> PPi + UDP-N-acetylglucosamine  (cytosol)

6. Phosphoenolpyruvate:UDP-N-acetyl-D-glucosamine, EC 2.5.1.7
   UDP-N-acetylglucosamine + Phosphoenolpyruvate <-> Phosphate + H+ + UDP-N-acetylglucosamine enolpyruvate  (cytosol)

7. UDP-N-acetylmuramate:NADP+ oxidoreductase, EC 1.1.1.158
   NADH + H+ + UDP-N-acetylglucosamine enolpyruvate -> NAD + UDP-MurNAc  (cytosol)

8. UDP-N-acetylmuramate:NADP+ oxidoreductase, EC 1.1.1.158
   NADPH + H+ + UDP-N-acetylglucosamine enolpyruvate -> NADP + UDP-MurNAc  (cytosol)

9. Protein-N(pai)-phosphohistidine:sugar N(pai)-phosphotransferase, EC 2.7.1.69
   N-Acetylmuramate + Protein N-pros-phosphohistidine <-> Protein histidine + MurNAc 6-phosphate  (cytosol)

10. N-acetylmuramate 6-phosphate hydrolase, EC 4.2.1.126
   H2O + MurNAc 6-phosphate -> D-Lactate + N-Acetyl-D-glucosamine 6-phosphate  (cytosol)

11. N-Acetyl-D-glucosamine-6-phosphate amidohydrolase, EC 3.5.1.25
   H2O + N-Acetyl-D-glucosamine 6-phosphate -> Acetate + D-Glucosamine phosphate  (cytosol)

12. N-Acetyl-D-glucosamine 6-phosphate 2-epimerase, EC 5.1.3.9
   N-Acetyl-D-glucosamine 6-phosphate <-> N-Acetylmannosamine 6-phosphate  (cytosol)

Subsystem: Amino sugar and nucleotide sugar metabolism